AGORA2 Staphylococcus aureus M0334: Vitamin B2 metabolism
Organism: Staphylococcus aureus M0334
14 reactions and 13 genes.

1. 3,4-Dihydroxy-2-butanone-4-phosphate synthase (DB4PS), EC 4.1.99.12
   D-ribulose 5-phosphate(2-) -> 3,4-dihydroxy-2-butanone 4-phosphate + Formate + H+  (cytosol)
   Genes: 1158522.3.2566_6.peg

2. riboflavin synthase (RBFSa), EC 2.5.1.9
   4-(1-D-Ribitylamino)-5-aminouracil + 3,4-dihydroxy-2-butanone 4-phosphate -> 6,7-Dimethyl-8-(1-D-ribityl)lumazine + 2 H2O + phosphate  (cytosol)
   Genes: 1158522.3.2565_8.peg

3. riboflavin synthase (RBFSb), EC 2.5.1.9
   2 6,7-Dimethyl-8-(1-D-ribityl)lumazine -> 4-(1-D-Ribitylamino)-5-aminouracil + Riboflavin  (cytosol)
   Genes: 1158522.3.2567_10.peg

4. Riboflavin Kinase (RBFK), EC 2.7.1.26
   ATP + Riboflavin -> ADP + FMN + H+  (cytosol)
   Genes: 1158522.3.2019_17_19.peg

5. FMN Adenylyltransferase (FMNAT), EC 2.7.7.2
   ATP + FMN + H+ -> FAD + Diphosphate  (cytosol)
   Genes: 1158522.3.2019_17_19.peg

6. FMN reductase (FMNRx), EC 1.5.1.29
   FMN + H+ + NADH -> Reduced FMN + NAD+  (cytosol)
   Genes: UGS_RS09645

7. diaminohydroxyphosphoribosylaminopryrimidine deaminase (25drapp) (DHPPDA2), EC 3.5.4.26
   2,5-Diamino-6-(ribosylamino)-4-(3H)-pyrimidinone 5-phosphate + H2O + H+ -> 5-Amino-6-(5-phosphoribosylamino)uracil + Ammonium  (cytosol)
   Genes: 1158522.3.2568_2_5.peg

8. 5-amino-6-(5-phosphoribosylamino)uracil reductase (APRAUR), EC 1.1.1.193
   5-Amino-6-(5-phosphoribosylamino)uracil + H+ + NADPH -> 5-Amino-6-(5-phosphoribitylamino)uracil + NADP+  (cytosol)
   Genes: 1158522.3.2568_2_5.peg

9. pyrimidine phosphatase (PMDPHT), EC 3.1.3.-
   5-Amino-6-(5-phosphoribitylamino)uracil + H2O -> 4-(1-D-Ribitylamino)-5-aminouracil + phosphate  (cytosol)
   Genes: 1158522.3.1714.peg

10. Ferroxidase (FERO), EC 1.16.3.1
   4 Fe2+ + 4 H+ + O2 -> 4 Fe3+ + 2 H2O  (cytosol)
   Genes: UGS_RS05225

11. GTP cyclohydrolase II (GTPCII), EC 3.5.4.25
   GTP + 3 H2O -> 2,5-Diamino-6-hydroxy-4-(5-phosphoribosylamino)-pyrimidine + Formate + 2 H+ + Diphosphate  (cytosol)
   Genes: 1158522.3.2566_6.peg

12. diaminohydroxyphosphoribosylaminopyrimidine deaminase (DHPPDA), EC 3.5.4.26
   2,5-Diamino-6-hydroxy-4-(5-phosphoribosylamino)-pyrimidine + H2O + H+ -> 5-Amino-6-(5-phosphoribosylamino)uracil + Ammonium  (cytosol)
   Genes: UGS_RS16925 and UGS_RS16925

13. GTP diphosphokinase (GTPDPK), EC 2.7.6.5
   ATP + GTP -> AMP + Guanosine 3-diphosphate 5-triphosphate + H+  (cytosol)
   Genes: UGS_RS16280 or (UGS_RS07040 or UGS_RS12920)

14. 5-Nucleotidase (dTMP) (NTD5_a), EC 3.1.3.35, 3.1.3.5, 3.1.3.89
   H2O + NMN -> phosphate + N-Ribosylnicotinamide  (cytosol)
   Genes: UGS_RS08175